A KEGG organism pathway
Organism: Brachyspira pilosicoli P43/6/78 (Prokaryotes > Bacteria > Spirochaetota > Brachyspira)
The steps and any description are KEGG's general ones. This genome's genes are matched to them by orthology.
Only part of this genome's gene assignments is listed here.

Reactions:
  L-Tyrosine <=> 3-(4-Hydroxyphenyl)pyruvate. L-Tyrosine + 2-Oxoglutarate <=> 3-(4-Hydroxyphenyl)pyruvate + L-Glutamate (R00734, EC 2.6.1.1, 2.6.1.9). Catalysed by aspartate aminotransferase: BPP43_01730; histidinol-phosphate aminotransferase: BPP43_00120.
  3,4-Dihydroxyphenylethyleneglycol <=> 3,4-Dihydroxymandelaldehyde. 3,4-Dihydroxyphenylethyleneglycol + NAD+ <=> 3,4-Dihydroxymandelaldehyde + NADH + H+ (R04880, EC 1.1.1.1). Catalysed by alcohol dehydrogenase: BPP43_11205; acetaldehyde dehydrogenase / alcohol dehydrogenase: BPP43_06865.

This pathway is Tyrosine metabolism - Brachyspira pilosicoli P43/6/78.
KEGG pathway bpip00350
Class: Metabolism > Amino acid metabolism
